One subsystem of cleanWorkspace (franciscozorrilla/Chalmers-iGEM2018), a genome-scale metabolic model of an organism or community that the file does not name: 12 reactions.

reaction | equation | compartment | EC | gene rule | PMID
glycerol-3-phosphate dehydrogenase (NADP) | Dihydroxyacetone phosphate + NADPH ⇌ Glycerol 3-phosphate + NADP+ | system | 1.1.1.94 | - | -
acyl-CoA:sn-glycerol-3-phosphate 1-O-acyltransferase | Glycerol 3-phosphate + Acyl-CoA → Coenzyme A + 1-Acyl-sn-glycerol 3-phosphate | system | 2.3.1.15 | - | -
acyl-CoA:1-acyl-sn-glycerol-3-phosphate 2-O-acyltransferase | Acyl-CoA + 1-Acyl-sn-glycerol 3-phosphate → Coenzyme A + Phosphatidate | system | 2.3.1.51 | - | -
Phosphatidylglycerol synthase | 0.02 CDPdiacylglycerol + Glycerol 3-phosphate ⇌ 0.02 Phosphatidylglycerophosphate + CMP | system | 2.7.8.5 | - | -
Phosphatidylglycerophosphate phosphohydrolase | water + Phosphatidylglycerophosphate → Phosphate + Phosphatidylglycerol | system | 3.1.3.27 | - | -
Cardiolipin Synthase | Glycerol + 0.02 cardiolipin ⇌ 0.04 Phosphatidylglycerol | system | 2.7.8.- | - | -
CDP-diacylglycerol:phosphatidylglycerol 3-phosphatidyltransferase | CDPdiacylglycerol + Phosphatidylglycerol ⇌ cardiolipin + CMP | system | 2.7.8.- | - | -
phospholipase C | water + Phosphatidylglycerol → Glycerol 3-phosphate + 1,2-Dihexadecanoyl-sn-glycerol | system | 3.1.4.3 | - | -
glycerol-3-phosphate O-acyltransferase | Glycerol 3-phosphate + Hexadecanoyl-CoA → Coenzyme A + 1-Hexadecanoyl-sn-glycerol 3-phosphate | system | 2.3.1.15 | - | -
1-acylglycerol-3-phosphate O-acyltransferase | Hexadecanoyl-CoA + 1-Hexadecanoyl-sn-glycerol 3-phosphate → Coenzyme A + Phosphatidate | system | 2.3.1.51 | - | -
sn-Glycerol-3-phosphate:(acceptor) 2-oxidoreductase | Flavin adenine dinucleotide oxidized + Glycerol 3-phosphate ⇌ Dihydroxyacetone phosphate + Flavin adenine dinucleotide reduced | system | 1.1.5.3 | - | -
hypothetical protein,similar to diacylglycerolkinase | ATP + 1,2-Dihexadecanoyl-sn-glycerol → ADP + Phosphatidate | system | 2.7.1.107 | - | -

Subsystem: Glycerophospholipid metabolism